Cysteine and methionine metabolism in Ligilactobacillus salivarius NIAS840
Subsystem of Lactobacillus salivarius NIAS840 (Tjmoutinho/Lactobacillus), a genome-scale metabolic model of Ligilactobacillus salivarius NIAS840. It holds 12 reactions and 13 genes.
The model file names no subsystems; reactions are grouped by the subsystem or pathway that their identifiers have in BiGG, VMH, KEGG or MetaCyc, so a group may be only a fragment of its pathway.

- H2O + 5-Methylthioadenosine ⇌ Adenine + 5-Methylthio-D-ribose in the cytosol. Methylthioadenosine methylthioribohydrolase (EC 3.2.2.16, 3.2.2.9), encoded by 1029822_._3_._peg_._1236 and 1029822_._3_._peg_._1236.
- H2O + S-Adenosyl-homocysteine ⇌ Adenine + S-Ribosylhomocysteine in the cytosol. S-Adenosyl-L-homocysteine homocysteinylribohydrolase (EC 3.2.2.9), encoded by 1029822_._3_._peg_._1236 and 1029822_._3_._peg_._1236.
- H2S2O3 + O-Acetyl-L-homoserine + trdrd → Acetate + H+ + Sulfite + Homocysteine + trdox in the cytosol. O-acetyl-L-homoserine acetate-lyase (L-homocysteine forming), encoded by 1029822_._3_._peg_._679.
- S-Adenosyl-L-methionine + Homocysteine → S-Adenosyl-homocysteine + L-Methionine + H+ in the cytosol. S-Adenosyl-L-methionine:L-homocysteine S-methyltransferase (EC 2.1.1.10), encoded by 1029822_._3_._peg_._655.
- H2O + ATP + L-Methionine → Phosphate + PPi + S-Adenosyl-L-methionine + H+ in the cytosol. ATP:L-methionine S-adenosyltransferase (EC 2.5.1.6), encoded by 1029822_._3_._peg_._843.
- L-Glutamate + 4-methylthio 2-oxobutyrate ⇌ 2-Oxoglutarate + L-Methionine in the cytosol. 2-keto-4-methylthiobutyrate transamination (EC 2.6.1.5, 2.6.1.57), encoded by 1029822_._3_._peg_._1820 or 1029822_._3_._peg_._1909.
- NAD + 3-Mercaptolactate ⇌ NADH + H+ + Mercaptopyruvate in the cytosol. 3-Mercaptolactate:NAD+ oxidoreductase (EC 1.1.1.27), encoded by 1029822_._3_._peg_._1099 or 1029822_._3_._peg_._356 or 1029822_._3_._peg_._573.
- Succinyl-CoA + L-Homoserine → CoA + O-Succinyl-L-homoserine in the cytosol. Succinyl-CoA:L-homoserine O-succinyltransferase (EC 2.3.1.46), encoded by 1029822_._3_._peg_._672 or 1029822_._3_._peg_._680.
- H2S + O-Succinyl-L-homoserine → Succinate + Homocysteine in the cytosol. O4-succinyl-L-homoserine:hydrogen sulfide S-(3-amino-3-carboxypropyl)transferase (EC 2.5.1.-, 2.5.1.48), encoded by 1029822_._3_._peg_._679.
- H2S + O-Acetyl-L-serine → Acetate + L-Cysteine in the cytosol. O3-acetyl-L-serine:hydrogen-sulfide 2-amino-2-carboxyethyltransferase (EC 2.5.1.47, 2.5.1.65), encoded by 1029822_._3_._peg_._673.
- H2O + L-Cysteine → NH3 + Pyruvate + H+ + H2S in the cytosol. L-Cysteine hydrogen-sulfide-lyase (deaminating; pyruvate-forming) (EC 4.1.99.1, 4.4.1.1, 4.4.1.28), encoded by 1029822_._3_._peg_._731.
- H2S + O-Acetyl-L-homoserine → Acetate + Homocysteine in the cytosol. O-acetyl-L-homoserine:hydrogen sulfide S-(3-amino-3-carboxypropyl)transferase (EC 2.5.1.49, 4.2.99.10), encoded by 1029822_._3_._peg_._679.

Genes: 1029822_._3_._peg_._1236, 1029822_._3_._peg_._655, 1029822_._3_._peg_._673, 1029822_._3_._peg_._679, 1029822_._3_._peg_._731, 1029822_._3_._peg_._843, 1029822_._3_._peg_._1099, 1029822_._3_._peg_._356, 1029822_._3_._peg_._573, 1029822_._3_._peg_._1820, 1029822_._3_._peg_._1909, 1029822_._3_._peg_._672, 1029822_._3_._peg_._680